Selenoamino acid metabolism in Escherichia coli KTE7
Subsystem of AGORA2 Escherichia coli KTE7, a genome-scale metabolic model of Escherichia coli KTE7, version 2.01. It holds 3 reactions and 6 genes.

1. Se-Adenosylselenohomocysteine Hydrolase, EC 3.3.1.1
   H2O + Se-Adenosylselenohomocysteine → Adenosine + Selenohomocysteine  (cytosol)
   Genes: WAW_RS01000 or WP_001351729.1

2. Selenate Adenylyltransferase, EC 2.7.7.4
   ATP + H+ + selenate → Adenylylselenate + Diphosphate  (cytosol)
   Genes: WP_001259305.1

3. Selenophosphate Synthase, EC 2.7.9.3
   ATP + H2O + Selenide → AMP + phosphate + Selenophosphate  (cytosol)
   Genes: WAW_RS12670 or (WP_001296117.1 or WP_000371926.1)

Genes: WAW_RS01000, WP_001351729.1, WP_001259305.1, WAW_RS12670, WP_001296117.1, WP_000371926.1